One subsystem of modelKMX_BGL (edkerk/pcSecYeastSpecies), a genome-scale metabolic model of an organism or community that the file does not name: 21465 reactions and 269 genes (part 15 of 97).
The model file names no subsystems; reactions are grouped by the subsystem or pathway that their identifiers have in BiGG, VMH, KEGG or MetaCyc, so a group may be only a fragment of its pathway.

1932. KLMA 40070 GPI G6 M9 GPImisfoldII
   H2O[endoplasmic reticulum] + KLMA_40070_GPI_G6_M9_misf_G3 [endoplasmic reticulum] => 6-O-2-O-alpha-D-mannosyl-(1-2)-{alpha-D-mannosyl-2-O-((2-aminoethyl)phosphoryl)-(1-2)-alpha-D-mannosyl-(1-6)-2-O-((2-aminoethyl)phosphoryl)-alpha-D-mannosyl-(1-4)-alpha-D-glucosaminyl}-O-inositol-P-ceramide C (C26) [endoplasmic reticulum] + KLMA_40070_GPI_G6_M9_misf_G4 [endoplasmic reticulum]

1933. KLMA_80362_GPI_GPI transfer using sugar and lipid dispatched from misfolded GPI protein_GPIR_complex
   6-O-2-O-alpha-D-mannosyl-(1-2)-{alpha-D-mannosyl-2-O-((2-aminoethyl)phosphoryl)-(1-2)-alpha-D-mannosyl-(1-6)-2-O-((2-aminoethyl)phosphoryl)-alpha-D-mannosyl-(1-4)-alpha-D-glucosaminyl}-O-inositol-P-ceramide C (C26) [endoplasmic reticulum] + KLMA_80362 [endoplasmic reticulum] => H2O[endoplasmic reticulum] + KLMA_80362_GPI_G6 [endoplasmic reticulum]

1934. KLMA 80362 GPI G6 ERAD misfold sec Kar2p complex
   6 H2O[endoplasmic reticulum] + 6 ATP [endoplasmic reticulum] + KLMA_80362_GPI_G6 [endoplasmic reticulum] => 6 H+[endoplasmic reticulum] + 6 phosphate [endoplasmic reticulum] + 6 ADP [endoplasmic reticulum] + KLMA_80362_GPI_G6_misf [endoplasmic reticulum]

1935. KLMA_80362_GPI_G6_COPII_GPI_ERGL1C_sec_Sec12p_Sar1p_Sec23p_Sec24p_Emp24p_Erp1p_Erp2p_Erv25p_Bos1p_Bet1p_complex Pre budding complex forming for GPI-anchored proteins
   H2O[endoplasmic reticulum] + GTP [endoplasmic reticulum] + KLMA_80362_GPI_G6 [endoplasmic reticulum] => H+[endoplasmic reticulum] + GDP [endoplasmic reticulum] + phosphate [endoplasmic reticulum] + KLMA_80362_GPI_G6_GPI_G1_COP [endoplasmic reticulum]

1936. KLMA_80362_GPI_G6_COPII_GPI_ERGLB_Sec13p_Sec31p_Sec16p_Sed4p_Sec5p_Sec17p COPII formation
   KLMA_80362_GPI_G6_GPI_G1_COP [endoplasmic reticulum] => KLMA 80362 GPI G6 GPI G2 COP [cytoplasm]

1937. KLMA_80362_GPI_G6_COPII_GPI_ERGLB_Ypt1p_Uso1p_bug1p_Bet3p_Bet5p_Trs20p_Trs23p_Trs31p_Trs33p COPII fusion
   H2O [cytoplasm] + GTP [cytoplasm] + KLMA 80362 GPI G6 GPI G2 COP [cytoplasm] => H+ [cytoplasm] + phosphate [cytoplasm] + GDP [cytoplasm] + KLMA 80362 GPI G6[Golgi] [Golgi]

1938. KLMA 40070 GPI G6 M9 cycle accumulation sec acc kar2p complex
   120 H2O[endoplasmic reticulum] + 120 ATP [endoplasmic reticulum] + KLMA_40070_GPI_G6_M9_misf2 [endoplasmic reticulum] => 120 H+[endoplasmic reticulum] + 120 phosphate [endoplasmic reticulum] + 120 ADP [endoplasmic reticulum] + KLMA_40070_GPI_G6_M9_misfolding_acc [endoplasmic reticulum]

1939. KLMA_40084_ERNG_FLI_NG_Cwh41p_complex ER Glycan trimming I
   4 H2O[endoplasmic reticulum] + KLMA_40084_G3M9 [endoplasmic reticulum] => 4 D-glucose[endoplasmic reticulum] + KLMA_40084_G2M9 [endoplasmic reticulum]

1940. KLMA_40084_ERNG_FLII_NG_Rot2p_complex ER Glycan trimming II
   4 H2O[endoplasmic reticulum] + KLMA_40084_G2M9 [endoplasmic reticulum] => 4 D-glucose[endoplasmic reticulum] + KLMA_40084_G1M9 [endoplasmic reticulum]

1941. KLMA_40084_ERNG_FLIII_NG_Rot2p_complex ER Glycan trimming III
   4 H2O[endoplasmic reticulum] + KLMA_40084_G1M9 [endoplasmic reticulum] => 4 D-glucose[endoplasmic reticulum] + KLMA_40084_M9 [endoplasmic reticulum]

1942. KLMA_40084_ERNG_FLIV_NG_Mns1p_complex ER demanosylation I
   4 H2O[endoplasmic reticulum] + KLMA_40084_M9 [endoplasmic reticulum] => 4 D-mannose [endoplasmic reticulum] + KLMA_40084_M8 [endoplasmic reticulum]

1943. KLMA_40084_M8_COPII_TransM_ERGL1B_sec_Sec12p_Sar1p_Sec23p_Sec24p_Bet1p_Bos1p_complex Pre budding complex forming for soluble proteins
   H2O[endoplasmic reticulum] + GTP [endoplasmic reticulum] + KLMA_40084_M8 [endoplasmic reticulum] => H+[endoplasmic reticulum] + GDP [endoplasmic reticulum] + phosphate [endoplasmic reticulum] + KLMA_40084_M8_COP_coated [endoplasmic reticulum]

1944. KLMA_40084_M8_COPII_common_ERGLA_Sec12p_Sar1p_Sec23p_Sec24p_Erv29p COPII formation
   KLMA_40084_M8_COP_coated [endoplasmic reticulum] => KLMA 40084 M8 COP coated [cytoplasm]

1945. KLMA_40084_M8_COPII_common_ERGLA_Ypt1p_Uso1p_bug1p_Bet3p_Bet5p_Trs20p_Trs23p_Trs31p_Trs33p COPII fusion
   H2O [cytoplasm] + GTP [cytoplasm] + KLMA 40084 M8 COP coated [cytoplasm] => H+ [cytoplasm] + phosphate [cytoplasm] + GDP [cytoplasm] + KLMA 40084 M8[Golgi] [Golgi]

1946. KLMA 40084 M9 ERAD misfold sec Kar2p complex
   14 H2O[endoplasmic reticulum] + 14 ATP [endoplasmic reticulum] + KLMA_40084_M9 [endoplasmic reticulum] => 14 H+[endoplasmic reticulum] + 14 phosphate [endoplasmic reticulum] + 14 ADP [endoplasmic reticulum] + KLMA_40084_M9_misf [endoplasmic reticulum]

1947. KLMA_40084_M9_ER demanosylation_s_ERAD3A_sec_Mns1p_complex
   4 H2O[endoplasmic reticulum] + KLMA_40084_M9_misf_G1 [endoplasmic reticulum] => 4 D-mannose [endoplasmic reticulum] + KLMA_40084_M9_misf_G2 [endoplasmic reticulum]

1948. KLMA_40084_M9_ERNG_FL_NG_Htm1p_Pdi1P complex ER demanosylation
   4 H2O[endoplasmic reticulum] + KLMA_40084_M9_misf_G2 [endoplasmic reticulum] => 4 D-mannose [endoplasmic reticulum] + KLMA_40084_M9_misf_G3 [endoplasmic reticulum]

1949. KLMA 40084 M9 cycle accumulation sec acc kar2p complex
   140 H2O[endoplasmic reticulum] + 140 ATP [endoplasmic reticulum] + KLMA_40084_M9_misf2 [endoplasmic reticulum] => 140 H+[endoplasmic reticulum] + 140 phosphate [endoplasmic reticulum] + 140 ADP [endoplasmic reticulum] + KLMA_40084_M9_misfolding_acc [endoplasmic reticulum]

1950. KLMA_40087_OG_M1_ERNG_FLI_NG_Cwh41p_complex ER Glycan trimming I
   H2O[endoplasmic reticulum] + KLMA_40087_OG_M1_G3M9 [endoplasmic reticulum] => D-glucose[endoplasmic reticulum] + KLMA_40087_OG_M1_G2M9 [endoplasmic reticulum]

1951. KLMA_40087_OG_M1_ERNG_FLII_NG_Rot2p_complex ER Glycan trimming II
   H2O[endoplasmic reticulum] + KLMA_40087_OG_M1_G2M9 [endoplasmic reticulum] => D-glucose[endoplasmic reticulum] + KLMA_40087_OG_M1_G1M9 [endoplasmic reticulum]

1952. KLMA_40087_OG_M1_ERNG_FLIII_NG_Rot2p_complex ER Glycan trimming III
   H2O[endoplasmic reticulum] + KLMA_40087_OG_M1_G1M9 [endoplasmic reticulum] => D-glucose[endoplasmic reticulum] + KLMA_40087_OG_M1_M9 [endoplasmic reticulum]

1953. KLMA_40087_OG_M1_ERNG_FLIV_NG_Mns1p_complex ER demanosylation I
   H2O[endoplasmic reticulum] + KLMA_40087_OG_M1_M9 [endoplasmic reticulum] => D-mannose [endoplasmic reticulum] + KLMA_40087_OG_M1_M8 [endoplasmic reticulum]

1954. KLMA_40087_OG_M1_M8_COPII_TransM_ERGL1B_sec_Sec12p_Sar1p_Sec23p_Sec24p_Bet1p_Bos1p_complex Pre budding complex forming for soluble proteins
   H2O[endoplasmic reticulum] + GTP [endoplasmic reticulum] + KLMA_40087_OG_M1_M8 [endoplasmic reticulum] => H+[endoplasmic reticulum] + GDP [endoplasmic reticulum] + phosphate [endoplasmic reticulum] + KLMA_40087_OG_M1_M8_COP_coated [endoplasmic reticulum]

1955. KLMA_40087_OG_M1_M8_COPII_common_ERGLA_Sec12p_Sar1p_Sec23p_Sec24p_Erv29p COPII formation
   KLMA_40087_OG_M1_M8_COP_coated [endoplasmic reticulum] => KLMA 40087 OG M1 M8 COP coated [cytoplasm]

1956. KLMA_40087_OG_M1_M8_COPII_common_ERGLA_Ypt1p_Uso1p_bug1p_Bet3p_Bet5p_Trs20p_Trs23p_Trs31p_Trs33p COPII fusion
   H2O [cytoplasm] + GTP [cytoplasm] + KLMA 40087 OG M1 M8 COP coated [cytoplasm] => H+ [cytoplasm] + phosphate [cytoplasm] + GDP [cytoplasm] + KLMA 40087 OG M1 M8[Golgi] [Golgi]

1957. KLMA 40087 OG M1 M9 ERAD misfold sec Kar2p complex
   15 H2O[endoplasmic reticulum] + 15 ATP [endoplasmic reticulum] + KLMA_40087_OG_M1_M9 [endoplasmic reticulum] => 15 H+[endoplasmic reticulum] + 15 phosphate [endoplasmic reticulum] + 15 ADP [endoplasmic reticulum] + KLMA_40087_OG_M1_M9_misf [endoplasmic reticulum]

1958. KLMA_40087_OG_M1_M9_ER demanosylation_s_ERAD3A_sec_Mns1p_complex
   H2O[endoplasmic reticulum] + KLMA_40087_OG_M1_M9_misf_G1 [endoplasmic reticulum] => D-mannose [endoplasmic reticulum] + KLMA_40087_OG_M1_M9_misf_G2 [endoplasmic reticulum]

1959. KLMA_40087_OG_M1_M9_ERNG_FL_NG_Htm1p_Pdi1P complex ER demanosylation
   H2O[endoplasmic reticulum] + KLMA_40087_OG_M1_M9_misf_G2 [endoplasmic reticulum] => D-mannose [endoplasmic reticulum] + KLMA_40087_OG_M1_M9_misf_G3 [endoplasmic reticulum]

1960. KLMA 40087 OG M1 M9 cycle accumulation sec acc kar2p complex
   150 H2O[endoplasmic reticulum] + 150 ATP [endoplasmic reticulum] + KLMA_40087_OG_M1_M9_misf2 [endoplasmic reticulum] => 150 H+[endoplasmic reticulum] + 150 phosphate [endoplasmic reticulum] + 150 ADP [endoplasmic reticulum] + KLMA_40087_OG_M1_M9_misfolding_acc [endoplasmic reticulum]

1961. KLMA 40096 ERAD misfold sec Kar2p complex
   14 H2O[endoplasmic reticulum] + 14 ATP [endoplasmic reticulum] + KLMA_40096 [endoplasmic reticulum] => 14 H+[endoplasmic reticulum] + 14 phosphate [endoplasmic reticulum] + 14 ADP [endoplasmic reticulum] + KLMA_40096_misf [endoplasmic reticulum]

1962. KLMA 40096 cycle accumulation sec acc kar2p complex
   140 H2O[endoplasmic reticulum] + 140 ATP [endoplasmic reticulum] + KLMA_40096_misf2 [endoplasmic reticulum] => 140 H+[endoplasmic reticulum] + 140 phosphate [endoplasmic reticulum] + 140 ADP [endoplasmic reticulum] + KLMA_40096_misfolding_acc [endoplasmic reticulum]

1963. KLMA_40096_COPII_TransM_ERGL1B_sec_Sec12p_Sar1p_Sec23p_Sec24p_Bet1p_Bos1p_complex Pre budding complex forming for soluble proteins
   H2O[endoplasmic reticulum] + GTP [endoplasmic reticulum] + KLMA_40096 [endoplasmic reticulum] => H+[endoplasmic reticulum] + GDP [endoplasmic reticulum] + phosphate [endoplasmic reticulum] + KLMA_40096_COP_coated [endoplasmic reticulum]

1964. KLMA_40096_COPII_common_ERGLA_Sec12p_Sar1p_Sec23p_Sec24p_Erv29p COPII formation
   KLMA_40096_COP_coated [endoplasmic reticulum] => KLMA 40096 COP coated [cytoplasm]

1965. KLMA_40096_COPII_common_ERGLA_Ypt1p_Uso1p_bug1p_Bet3p_Bet5p_Trs20p_Trs23p_Trs31p_Trs33p COPII fusion
   H2O [cytoplasm] + GTP [cytoplasm] + KLMA 40096 COP coated [cytoplasm] => H+ [cytoplasm] + phosphate [cytoplasm] + GDP [cytoplasm] + KLMA_40096[Golgi] [Golgi]

1966. KLMA 40103 ERAD misfold sec Kar2p complex
   22 H2O[endoplasmic reticulum] + 22 ATP [endoplasmic reticulum] + KLMA_40103 [endoplasmic reticulum] => 22 H+[endoplasmic reticulum] + 22 phosphate [endoplasmic reticulum] + 22 ADP [endoplasmic reticulum] + KLMA_40103_misf [endoplasmic reticulum]

1967. KLMA 40103 cycle accumulation sec acc kar2p complex
   220 H2O[endoplasmic reticulum] + 220 ATP [endoplasmic reticulum] + KLMA_40103_misf2 [endoplasmic reticulum] => 220 H+[endoplasmic reticulum] + 220 phosphate [endoplasmic reticulum] + 220 ADP [endoplasmic reticulum] + KLMA_40103_misfolding_acc [endoplasmic reticulum]

1968. KLMA_40103_COPII_TransM_ERGL1B_sec_Sec12p_Sar1p_Sec23p_Sec24p_Bet1p_Bos1p_complex Pre budding complex forming for soluble proteins
   H2O[endoplasmic reticulum] + GTP [endoplasmic reticulum] + KLMA_40103 [endoplasmic reticulum] => H+[endoplasmic reticulum] + GDP [endoplasmic reticulum] + phosphate [endoplasmic reticulum] + KLMA_40103_COP_coated [endoplasmic reticulum]

1969. KLMA_40103_COPII_common_ERGLA_Sec12p_Sar1p_Sec23p_Sec24p_Erv29p COPII formation
   KLMA_40103_COP_coated [endoplasmic reticulum] => KLMA 40103 COP coated [cytoplasm]

1970. KLMA_40103_COPII_common_ERGLA_Ypt1p_Uso1p_bug1p_Bet3p_Bet5p_Trs20p_Trs23p_Trs31p_Trs33p COPII fusion
   H2O [cytoplasm] + GTP [cytoplasm] + KLMA 40103 COP coated [cytoplasm] => H+ [cytoplasm] + phosphate [cytoplasm] + GDP [cytoplasm] + KLMA_40103[Golgi] [Golgi]

1971. KLMA 40111 ERAD misfold sec Kar2p complex
   10 H2O[endoplasmic reticulum] + 10 ATP [endoplasmic reticulum] + KLMA_40111 [endoplasmic reticulum] => 10 H+[endoplasmic reticulum] + 10 phosphate [endoplasmic reticulum] + 10 ADP [endoplasmic reticulum] + KLMA_40111_misf [endoplasmic reticulum]

1972. KLMA 40111 cycle accumulation sec acc kar2p complex
   100 H2O[endoplasmic reticulum] + 100 ATP [endoplasmic reticulum] + KLMA_40111_misf2 [endoplasmic reticulum] => 100 H+[endoplasmic reticulum] + 100 phosphate [endoplasmic reticulum] + 100 ADP [endoplasmic reticulum] + KLMA_40111_misfolding_acc [endoplasmic reticulum]

1973. KLMA_40111_COPII_TransM_ERGL1B_sec_Sec12p_Sar1p_Sec23p_Sec24p_Bet1p_Bos1p_complex Pre budding complex forming for soluble proteins
   H2O[endoplasmic reticulum] + GTP [endoplasmic reticulum] + KLMA_40111 [endoplasmic reticulum] => H+[endoplasmic reticulum] + GDP [endoplasmic reticulum] + phosphate [endoplasmic reticulum] + KLMA_40111_COP_coated [endoplasmic reticulum]

1974. KLMA_40111_COPII_common_ERGLA_Sec12p_Sar1p_Sec23p_Sec24p_Erv29p COPII formation
   KLMA_40111_COP_coated [endoplasmic reticulum] => KLMA 40111 COP coated [cytoplasm]

1975. KLMA_40111_COPII_common_ERGLA_Ypt1p_Uso1p_bug1p_Bet3p_Bet5p_Trs20p_Trs23p_Trs31p_Trs33p COPII fusion
   H2O [cytoplasm] + GTP [cytoplasm] + KLMA 40111 COP coated [cytoplasm] => H+ [cytoplasm] + phosphate [cytoplasm] + GDP [cytoplasm] + KLMA_40111[Golgi] [Golgi]

1976. KLMA 40123 ERAD misfold sec Kar2p complex
   16 H2O[endoplasmic reticulum] + 16 ATP [endoplasmic reticulum] + KLMA_40123 [endoplasmic reticulum] => 16 H+[endoplasmic reticulum] + 16 phosphate [endoplasmic reticulum] + 16 ADP [endoplasmic reticulum] + KLMA_40123_misf [endoplasmic reticulum]

1977. KLMA 40123 cycle accumulation sec acc kar2p complex
   160 H2O[endoplasmic reticulum] + 160 ATP [endoplasmic reticulum] + KLMA_40123_misf2 [endoplasmic reticulum] => 160 H+[endoplasmic reticulum] + 160 phosphate [endoplasmic reticulum] + 160 ADP [endoplasmic reticulum] + KLMA_40123_misfolding_acc [endoplasmic reticulum]

1978. KLMA_40123_COPII_TransM_ERGL1B_sec_Sec12p_Sar1p_Sec23p_Sec24p_Bet1p_Bos1p_complex Pre budding complex forming for soluble proteins
   H2O[endoplasmic reticulum] + GTP [endoplasmic reticulum] + KLMA_40123 [endoplasmic reticulum] => H+[endoplasmic reticulum] + GDP [endoplasmic reticulum] + phosphate [endoplasmic reticulum] + KLMA_40123_COP_coated [endoplasmic reticulum]

1979. KLMA_40123_COPII_common_ERGLA_Sec12p_Sar1p_Sec23p_Sec24p_Erv29p COPII formation
   KLMA_40123_COP_coated [endoplasmic reticulum] => KLMA 40123 COP coated [cytoplasm]

1980. KLMA_40123_COPII_common_ERGLA_Ypt1p_Uso1p_bug1p_Bet3p_Bet5p_Trs20p_Trs23p_Trs31p_Trs33p COPII fusion
   H2O [cytoplasm] + GTP [cytoplasm] + KLMA 40123 COP coated [cytoplasm] => H+ [cytoplasm] + phosphate [cytoplasm] + GDP [cytoplasm] + KLMA_40123[Golgi] [Golgi]

1981. KLMA_40126_ERNG_FLI_NG_Cwh41p_complex ER Glycan trimming I
   H2O[endoplasmic reticulum] + KLMA_40126_G3M9 [endoplasmic reticulum] => D-glucose[endoplasmic reticulum] + KLMA_40126_G2M9 [endoplasmic reticulum]

1982. KLMA_40126_ERNG_FLII_NG_Rot2p_complex ER Glycan trimming II
   H2O[endoplasmic reticulum] + KLMA_40126_G2M9 [endoplasmic reticulum] => D-glucose[endoplasmic reticulum] + KLMA_40126_G1M9 [endoplasmic reticulum]

1983. KLMA_40126_ERNG_FLIII_NG_Rot2p_complex ER Glycan trimming III
   H2O[endoplasmic reticulum] + KLMA_40126_G1M9 [endoplasmic reticulum] => D-glucose[endoplasmic reticulum] + KLMA_40126_M9 [endoplasmic reticulum]

1984. KLMA_40126_ERNG_FLIV_NG_Mns1p_complex ER demanosylation I
   H2O[endoplasmic reticulum] + KLMA_40126_M9 [endoplasmic reticulum] => D-mannose [endoplasmic reticulum] + KLMA_40126_M8 [endoplasmic reticulum]

1985. KLMA_40126_M8_COPII_TransM_ERGL1B_sec_Sec12p_Sar1p_Sec23p_Sec24p_Bet1p_Bos1p_complex Pre budding complex forming for soluble proteins
   H2O[endoplasmic reticulum] + GTP [endoplasmic reticulum] + KLMA_40126_M8 [endoplasmic reticulum] => H+[endoplasmic reticulum] + GDP [endoplasmic reticulum] + phosphate [endoplasmic reticulum] + KLMA_40126_M8_COP_coated [endoplasmic reticulum]

1986. KLMA_40126_M8_COPII_common_ERGLA_Sec12p_Sar1p_Sec23p_Sec24p_Erv29p COPII formation
   KLMA_40126_M8_COP_coated [endoplasmic reticulum] => KLMA 40126 M8 COP coated [cytoplasm]

1987. KLMA_40126_M8_COPII_common_ERGLA_Ypt1p_Uso1p_bug1p_Bet3p_Bet5p_Trs20p_Trs23p_Trs31p_Trs33p COPII fusion
   H2O [cytoplasm] + GTP [cytoplasm] + KLMA 40126 M8 COP coated [cytoplasm] => H+ [cytoplasm] + phosphate [cytoplasm] + GDP [cytoplasm] + KLMA 40126 M8[Golgi] [Golgi]

1988. KLMA 40126 M9 ERAD misfold sec Kar2p complex
   6 H2O[endoplasmic reticulum] + 6 ATP [endoplasmic reticulum] + KLMA_40126_M9 [endoplasmic reticulum] => 6 H+[endoplasmic reticulum] + 6 phosphate [endoplasmic reticulum] + 6 ADP [endoplasmic reticulum] + KLMA_40126_M9_misf [endoplasmic reticulum]

1989. KLMA_40126_M9_ER demanosylation_s_ERAD3A_sec_Mns1p_complex
   H2O[endoplasmic reticulum] + KLMA_40126_M9_misf_G1 [endoplasmic reticulum] => D-mannose [endoplasmic reticulum] + KLMA_40126_M9_misf_G2 [endoplasmic reticulum]

1990. KLMA_40126_M9_ERNG_FL_NG_Htm1p_Pdi1P complex ER demanosylation
   H2O[endoplasmic reticulum] + KLMA_40126_M9_misf_G2 [endoplasmic reticulum] => D-mannose [endoplasmic reticulum] + KLMA_40126_M9_misf_G3 [endoplasmic reticulum]

1991. KLMA 40126 M9 cycle accumulation sec acc kar2p complex
   60 H2O[endoplasmic reticulum] + 60 ATP [endoplasmic reticulum] + KLMA_40126_M9_misf2 [endoplasmic reticulum] => 60 H+[endoplasmic reticulum] + 60 phosphate [endoplasmic reticulum] + 60 ADP [endoplasmic reticulum] + KLMA_40126_M9_misfolding_acc [endoplasmic reticulum]

1992. KLMA 40147 ERAD misfold sec Kar2p complex
   23 H2O[endoplasmic reticulum] + 23 ATP [endoplasmic reticulum] + KLMA_40147 [endoplasmic reticulum] => 23 H+[endoplasmic reticulum] + 23 phosphate [endoplasmic reticulum] + 23 ADP [endoplasmic reticulum] + KLMA_40147_misf [endoplasmic reticulum]

1993. KLMA 40147 cycle accumulation sec acc kar2p complex
   230 H2O[endoplasmic reticulum] + 230 ATP [endoplasmic reticulum] + KLMA_40147_misf2 [endoplasmic reticulum] => 230 H+[endoplasmic reticulum] + 230 phosphate [endoplasmic reticulum] + 230 ADP [endoplasmic reticulum] + KLMA_40147_misfolding_acc [endoplasmic reticulum]

1994. KLMA_40147_COPII_TransM_ERGL1B_sec_Sec12p_Sar1p_Sec23p_Sec24p_Bet1p_Bos1p_complex Pre budding complex forming for soluble proteins
   H2O[endoplasmic reticulum] + GTP [endoplasmic reticulum] + KLMA_40147 [endoplasmic reticulum] => H+[endoplasmic reticulum] + GDP [endoplasmic reticulum] + phosphate [endoplasmic reticulum] + KLMA_40147_COP_coated [endoplasmic reticulum]

1995. KLMA_40147_COPII_common_ERGLA_Sec12p_Sar1p_Sec23p_Sec24p_Erv29p COPII formation
   KLMA_40147_COP_coated [endoplasmic reticulum] => KLMA 40147 COP coated [cytoplasm]

1996. KLMA_40147_COPII_common_ERGLA_Ypt1p_Uso1p_bug1p_Bet3p_Bet5p_Trs20p_Trs23p_Trs31p_Trs33p COPII fusion
   H2O [cytoplasm] + GTP [cytoplasm] + KLMA 40147 COP coated [cytoplasm] => H+ [cytoplasm] + phosphate [cytoplasm] + GDP [cytoplasm] + KLMA_40147[Golgi] [Golgi]

1997. KLMA_40152_GPI_removal of the unsaturated acyl chain at the sn-2 position of diacylglycerol to form lyso-GPI_Per1p
   H2O[endoplasmic reticulum] + KLMA_40152_GPI_G2 [endoplasmic reticulum] => oleate [endoplasmic reticulum] + KLMA_40152_GPI_G3 [endoplasmic reticulum]

1998. KLMA_40152_GPI_C26 saturated acyl chain is transferred to the sn-2 position_Gup1p
   hexacosanoyl-CoA [endoplasmic reticulum] + KLMA_40152_GPI_G3 [endoplasmic reticulum] => H+[endoplasmic reticulum] + coenzyme A[endoplasmic reticulum] + KLMA_40152_GPI_G4 [endoplasmic reticulum]

1999. KLMA_40152_GPI_the lipid moiety is further changed to ceramide consisting of PHS with a hydroxy-C26 fatty acid_Cwh43p_Gpi7p_Mcd4p_complex
   ceramide-3(C26) [endoplasmic reticulum] + KLMA_40152_GPI_G4 [endoplasmic reticulum] => 1,2-diacyl-sn-glycerol[endoplasmic reticulum] + KLMA_40152_GPI_G5 [endoplasmic reticulum]

2000. KLMA_40152_GPI_removes a PEtN on the second mannose_Ted1p
   H2O[endoplasmic reticulum] + KLMA_40152_GPI_G5 [endoplasmic reticulum] => O-phosphoethanolamine [endoplasmic reticulum] + KLMA_40152_GPI_G6 [endoplasmic reticulum]

2001. KLMA_40152_GPI_G6_M9_ER demanosylation_s_ERAD3A_sec_Mns1p_complex
   2 H2O[endoplasmic reticulum] + KLMA_40152_GPI_G6_M9_misf_G1 [endoplasmic reticulum] => 2 D-mannose [endoplasmic reticulum] + KLMA_40152_GPI_G6_M9_misf_G2 [endoplasmic reticulum]

2002. KLMA_40152_GPI_G6_M9_ERNG_FL_NG_Htm1p_Pdi1P complex ER demanosylation
   2 H2O[endoplasmic reticulum] + KLMA_40152_GPI_G6_M9_misf_G2 [endoplasmic reticulum] => 2 D-mannose [endoplasmic reticulum] + KLMA_40152_GPI_G6_M9_misf_G3 [endoplasmic reticulum]

2003. KLMA 40152 GPI G6 M9 GPImisfoldII
   H2O[endoplasmic reticulum] + KLMA_40152_GPI_G6_M9_misf_G3 [endoplasmic reticulum] => 6-O-2-O-alpha-D-mannosyl-(1-2)-{alpha-D-mannosyl-2-O-((2-aminoethyl)phosphoryl)-(1-2)-alpha-D-mannosyl-(1-6)-2-O-((2-aminoethyl)phosphoryl)-alpha-D-mannosyl-(1-4)-alpha-D-glucosaminyl}-O-inositol-P-ceramide C (C26) [endoplasmic reticulum] + KLMA_40152_GPI_G6_M9_misf_G4 [endoplasmic reticulum]

2004. KLMA_30116_GPI_GPI transfer using sugar and lipid dispatched from misfolded GPI protein_GPIR_complex
   6-O-2-O-alpha-D-mannosyl-(1-2)-{alpha-D-mannosyl-2-O-((2-aminoethyl)phosphoryl)-(1-2)-alpha-D-mannosyl-(1-6)-2-O-((2-aminoethyl)phosphoryl)-alpha-D-mannosyl-(1-4)-alpha-D-glucosaminyl}-O-inositol-P-ceramide C (C26) [endoplasmic reticulum] + KLMA_30116 [endoplasmic reticulum] => H2O[endoplasmic reticulum] + KLMA_30116_GPI_G6 [endoplasmic reticulum]

2005. KLMA_30116_GPI_G6_ERNG_NG_OSTC_complex ER N-glycosylation
   Glucose(3)Mannose(9)GlucoseNAc(2)-PP-dolichol [endoplasmic reticulum] + KLMA_30116_GPI_G6 [endoplasmic reticulum] => dolichyl phosphate[endoplasmic reticulum] + KLMA_30116_GPI_G6_G3M9 [endoplasmic reticulum]

2006. KLMA_30116_GPI_G6_ERNG_FLI_NG_Cwh41p_complex ER Glycan trimming I
   H2O[endoplasmic reticulum] + KLMA_30116_GPI_G6_G3M9 [endoplasmic reticulum] => D-glucose[endoplasmic reticulum] + KLMA_30116_GPI_G6_G2M9 [endoplasmic reticulum]

2007. KLMA_30116_GPI_G6_ERNG_FLII_NG_Rot2p_complex ER Glycan trimming II
   H2O[endoplasmic reticulum] + KLMA_30116_GPI_G6_G2M9 [endoplasmic reticulum] => D-glucose[endoplasmic reticulum] + KLMA_30116_GPI_G6_G1M9 [endoplasmic reticulum]

2008. KLMA_30116_GPI_G6_ERNG_FLIII_NG_Rot2p_complex ER Glycan trimming III
   H2O[endoplasmic reticulum] + KLMA_30116_GPI_G6_G1M9 [endoplasmic reticulum] => D-glucose[endoplasmic reticulum] + KLMA_30116_GPI_G6_M9 [endoplasmic reticulum]

2009. KLMA_30116_GPI_G6_ERNG_FLIV_NG_Mns1p_complex ER demanosylation I
   H2O[endoplasmic reticulum] + KLMA_30116_GPI_G6_M9 [endoplasmic reticulum] => D-mannose [endoplasmic reticulum] + KLMA_30116_GPI_G6_M8 [endoplasmic reticulum]

2010. KLMA_30116_GPI_G6_M8_COPII_GPI_ERGL1C_sec_Sec12p_Sar1p_Sec23p_Sec24p_Emp24p_Erp1p_Erp2p_Erv25p_Bos1p_Bet1p_complex Pre budding complex forming for GPI-anchored proteins
   H2O[endoplasmic reticulum] + GTP [endoplasmic reticulum] + KLMA_30116_GPI_G6_M8 [endoplasmic reticulum] => H+[endoplasmic reticulum] + GDP [endoplasmic reticulum] + phosphate [endoplasmic reticulum] + KLMA_30116_GPI_G6_M8_GPI_G1_COP [endoplasmic reticulum]

2011. KLMA_30116_GPI_G6_M8_COPII_GPI_ERGLB_Sec13p_Sec31p_Sec16p_Sed4p_Sec5p_Sec17p COPII formation
   KLMA_30116_GPI_G6_M8_GPI_G1_COP [endoplasmic reticulum] => KLMA 30116 GPI G6 M8 GPI G2 COP [cytoplasm]

2012. KLMA_30116_GPI_G6_M8_COPII_GPI_ERGLB_Ypt1p_Uso1p_bug1p_Bet3p_Bet5p_Trs20p_Trs23p_Trs31p_Trs33p COPII fusion
   H2O [cytoplasm] + GTP [cytoplasm] + KLMA 30116 GPI G6 M8 GPI G2 COP [cytoplasm] => H+ [cytoplasm] + phosphate [cytoplasm] + GDP [cytoplasm] + KLMA 30116 GPI G6 M8[Golgi] [Golgi]

2013. KLMA 30116 GPI G6 M9 ERAD misfold sec Kar2p complex
   5 H2O[endoplasmic reticulum] + 5 ATP [endoplasmic reticulum] + KLMA_30116_GPI_G6_M9 [endoplasmic reticulum] => 5 H+[endoplasmic reticulum] + 5 phosphate [endoplasmic reticulum] + 5 ADP [endoplasmic reticulum] + KLMA_30116_GPI_G6_M9_misf [endoplasmic reticulum]

2014. KLMA 40152 GPI G6 M9 cycle accumulation sec acc kar2p complex
   60 H2O[endoplasmic reticulum] + 60 ATP [endoplasmic reticulum] + KLMA_40152_GPI_G6_M9_misf2 [endoplasmic reticulum] => 60 H+[endoplasmic reticulum] + 60 phosphate [endoplasmic reticulum] + 60 ADP [endoplasmic reticulum] + KLMA_40152_GPI_G6_M9_misfolding_acc [endoplasmic reticulum]

2015. KLMA_40176_OG_M1_ERNG_FLI_NG_Cwh41p_complex ER Glycan trimming I
   11 H2O[endoplasmic reticulum] + KLMA_40176_OG_M1_G3M9 [endoplasmic reticulum] => 11 D-glucose[endoplasmic reticulum] + KLMA_40176_OG_M1_G2M9 [endoplasmic reticulum]

2016. KLMA_40176_OG_M1_ERNG_FLII_NG_Rot2p_complex ER Glycan trimming II
   11 H2O[endoplasmic reticulum] + KLMA_40176_OG_M1_G2M9 [endoplasmic reticulum] => 11 D-glucose[endoplasmic reticulum] + KLMA_40176_OG_M1_G1M9 [endoplasmic reticulum]

2017. KLMA_40176_OG_M1_ERNG_FLIII_NG_Rot2p_complex ER Glycan trimming III
   11 H2O[endoplasmic reticulum] + KLMA_40176_OG_M1_G1M9 [endoplasmic reticulum] => 11 D-glucose[endoplasmic reticulum] + KLMA_40176_OG_M1_M9 [endoplasmic reticulum]

2018. KLMA_40176_OG_M1_ERNG_FLIV_NG_Mns1p_complex ER demanosylation I
   11 H2O[endoplasmic reticulum] + KLMA_40176_OG_M1_M9 [endoplasmic reticulum] => 11 D-mannose [endoplasmic reticulum] + KLMA_40176_OG_M1_M8 [endoplasmic reticulum]

2019. KLMA_40176_OG_M1_M8_COPII_TransM_ERGL1B_sec_Sec12p_Sar1p_Sec23p_Sec24p_Bet1p_Bos1p_complex Pre budding complex forming for soluble proteins
   H2O[endoplasmic reticulum] + GTP [endoplasmic reticulum] + KLMA_40176_OG_M1_M8 [endoplasmic reticulum] => H+[endoplasmic reticulum] + GDP [endoplasmic reticulum] + phosphate [endoplasmic reticulum] + KLMA_40176_OG_M1_M8_COP_coated [endoplasmic reticulum]

2020. KLMA_40176_OG_M1_M8_COPII_common_ERGLA_Sec12p_Sar1p_Sec23p_Sec24p_Erv29p COPII formation
   KLMA_40176_OG_M1_M8_COP_coated [endoplasmic reticulum] => KLMA 40176 OG M1 M8 COP coated [cytoplasm]

2021. KLMA_40176_OG_M1_M8_COPII_common_ERGLA_Ypt1p_Uso1p_bug1p_Bet3p_Bet5p_Trs20p_Trs23p_Trs31p_Trs33p COPII fusion
   H2O [cytoplasm] + GTP [cytoplasm] + KLMA 40176 OG M1 M8 COP coated [cytoplasm] => H+ [cytoplasm] + phosphate [cytoplasm] + GDP [cytoplasm] + KLMA 40176 OG M1 M8[Golgi] [Golgi]

2022. KLMA 40176 OG M1 M9 ERAD misfold sec Kar2p complex
   38 H2O[endoplasmic reticulum] + 38 ATP [endoplasmic reticulum] + KLMA_40176_OG_M1_M9 [endoplasmic reticulum] => 38 H+[endoplasmic reticulum] + 38 phosphate [endoplasmic reticulum] + 38 ADP [endoplasmic reticulum] + KLMA_40176_OG_M1_M9_misf [endoplasmic reticulum]

2023. KLMA_40176_OG_M1_M9_ER demanosylation_s_ERAD3A_sec_Mns1p_complex
   11 H2O[endoplasmic reticulum] + KLMA_40176_OG_M1_M9_misf_G1 [endoplasmic reticulum] => 11 D-mannose [endoplasmic reticulum] + KLMA_40176_OG_M1_M9_misf_G2 [endoplasmic reticulum]

2024. KLMA_40176_OG_M1_M9_ERNG_FL_NG_Htm1p_Pdi1P complex ER demanosylation
   11 H2O[endoplasmic reticulum] + KLMA_40176_OG_M1_M9_misf_G2 [endoplasmic reticulum] => 11 D-mannose [endoplasmic reticulum] + KLMA_40176_OG_M1_M9_misf_G3 [endoplasmic reticulum]

2025. KLMA 40176 OG M1 M9 cycle accumulation sec acc kar2p complex
   380 H2O[endoplasmic reticulum] + 380 ATP [endoplasmic reticulum] + KLMA_40176_OG_M1_M9_misf2 [endoplasmic reticulum] => 380 H+[endoplasmic reticulum] + 380 phosphate [endoplasmic reticulum] + 380 ADP [endoplasmic reticulum] + KLMA_40176_OG_M1_M9_misfolding_acc [endoplasmic reticulum]

2026. KLMA 40179 OG M1 ERAD misfold sec Kar2p complex
   15 H2O[endoplasmic reticulum] + 15 ATP [endoplasmic reticulum] + KLMA_40179_OG_M1 [endoplasmic reticulum] => 15 H+[endoplasmic reticulum] + 15 phosphate [endoplasmic reticulum] + 15 ADP [endoplasmic reticulum] + KLMA_40179_OG_M1_misf [endoplasmic reticulum]

2027. KLMA 40179 OG M1 cycle accumulation sec acc kar2p complex
   150 H2O[endoplasmic reticulum] + 150 ATP [endoplasmic reticulum] + KLMA_40179_OG_M1_misf2 [endoplasmic reticulum] => 150 H+[endoplasmic reticulum] + 150 phosphate [endoplasmic reticulum] + 150 ADP [endoplasmic reticulum] + KLMA_40179_OG_M1_misfolding_acc [endoplasmic reticulum]

2028. KLMA_40179_OG_M1_COPII_TransM_ERGL1B_sec_Sec12p_Sar1p_Sec23p_Sec24p_Bet1p_Bos1p_complex Pre budding complex forming for soluble proteins
   H2O[endoplasmic reticulum] + GTP [endoplasmic reticulum] + KLMA_40179_OG_M1 [endoplasmic reticulum] => H+[endoplasmic reticulum] + GDP [endoplasmic reticulum] + phosphate [endoplasmic reticulum] + KLMA_40179_OG_M1_COP_coated [endoplasmic reticulum]

2029. KLMA_40179_OG_M1_COPII_common_ERGLA_Sec12p_Sar1p_Sec23p_Sec24p_Erv29p COPII formation
   KLMA_40179_OG_M1_COP_coated [endoplasmic reticulum] => KLMA 40179 OG M1 COP coated [cytoplasm]

2030. KLMA_40179_OG_M1_COPII_common_ERGLA_Ypt1p_Uso1p_bug1p_Bet3p_Bet5p_Trs20p_Trs23p_Trs31p_Trs33p COPII fusion
   H2O [cytoplasm] + GTP [cytoplasm] + KLMA 40179 OG M1 COP coated [cytoplasm] => H+ [cytoplasm] + phosphate [cytoplasm] + GDP [cytoplasm] + KLMA 40179 OG M1[Golgi] [Golgi]

2031. KLMA_40217_OG_M1_ERNG_FLI_NG_Cwh41p_complex ER Glycan trimming I
   5 H2O[endoplasmic reticulum] + KLMA_40217_OG_M1_G3M9 [endoplasmic reticulum] => 5 D-glucose[endoplasmic reticulum] + KLMA_40217_OG_M1_G2M9 [endoplasmic reticulum]

2032. KLMA_40217_OG_M1_ERNG_FLII_NG_Rot2p_complex ER Glycan trimming II
   5 H2O[endoplasmic reticulum] + KLMA_40217_OG_M1_G2M9 [endoplasmic reticulum] => 5 D-glucose[endoplasmic reticulum] + KLMA_40217_OG_M1_G1M9 [endoplasmic reticulum]

2033. KLMA_40217_OG_M1_ERNG_FLIII_NG_Rot2p_complex ER Glycan trimming III
   5 H2O[endoplasmic reticulum] + KLMA_40217_OG_M1_G1M9 [endoplasmic reticulum] => 5 D-glucose[endoplasmic reticulum] + KLMA_40217_OG_M1_M9 [endoplasmic reticulum]

2034. KLMA_40217_OG_M1_ERNG_FLIV_NG_Mns1p_complex ER demanosylation I
   5 H2O[endoplasmic reticulum] + KLMA_40217_OG_M1_M9 [endoplasmic reticulum] => 5 D-mannose [endoplasmic reticulum] + KLMA_40217_OG_M1_M8 [endoplasmic reticulum]

2035. KLMA_40217_OG_M1_M8_COPII_TransM_ERGL1B_sec_Sec12p_Sar1p_Sec23p_Sec24p_Bet1p_Bos1p_complex Pre budding complex forming for soluble proteins
   H2O[endoplasmic reticulum] + GTP [endoplasmic reticulum] + KLMA_40217_OG_M1_M8 [endoplasmic reticulum] => H+[endoplasmic reticulum] + GDP [endoplasmic reticulum] + phosphate [endoplasmic reticulum] + KLMA_40217_OG_M1_M8_COP_coated [endoplasmic reticulum]

2036. KLMA_40217_OG_M1_M8_COPII_common_ERGLA_Sec12p_Sar1p_Sec23p_Sec24p_Erv29p COPII formation
   KLMA_40217_OG_M1_M8_COP_coated [endoplasmic reticulum] => KLMA 40217 OG M1 M8 COP coated [cytoplasm]

2037. KLMA_40217_OG_M1_M8_COPII_common_ERGLA_Ypt1p_Uso1p_bug1p_Bet3p_Bet5p_Trs20p_Trs23p_Trs31p_Trs33p COPII fusion
   H2O [cytoplasm] + GTP [cytoplasm] + KLMA 40217 OG M1 M8 COP coated [cytoplasm] => H+ [cytoplasm] + phosphate [cytoplasm] + GDP [cytoplasm] + KLMA 40217 OG M1 M8[Golgi] [Golgi]

2038. KLMA 40217 OG M1 M9 ERAD misfold sec Kar2p complex
   25 H2O[endoplasmic reticulum] + 25 ATP [endoplasmic reticulum] + KLMA_40217_OG_M1_M9 [endoplasmic reticulum] => 25 H+[endoplasmic reticulum] + 25 phosphate [endoplasmic reticulum] + 25 ADP [endoplasmic reticulum] + KLMA_40217_OG_M1_M9_misf [endoplasmic reticulum]

2039. KLMA_40217_OG_M1_M9_ER demanosylation_s_ERAD3A_sec_Mns1p_complex
   5 H2O[endoplasmic reticulum] + KLMA_40217_OG_M1_M9_misf_G1 [endoplasmic reticulum] => 5 D-mannose [endoplasmic reticulum] + KLMA_40217_OG_M1_M9_misf_G2 [endoplasmic reticulum]

2040. KLMA_40217_OG_M1_M9_ERNG_FL_NG_Htm1p_Pdi1P complex ER demanosylation
   5 H2O[endoplasmic reticulum] + KLMA_40217_OG_M1_M9_misf_G2 [endoplasmic reticulum] => 5 D-mannose [endoplasmic reticulum] + KLMA_40217_OG_M1_M9_misf_G3 [endoplasmic reticulum]

2041. KLMA 40217 OG M1 M9 cycle accumulation sec acc kar2p complex
   250 H2O[endoplasmic reticulum] + 250 ATP [endoplasmic reticulum] + KLMA_40217_OG_M1_M9_misf2 [endoplasmic reticulum] => 250 H+[endoplasmic reticulum] + 250 phosphate [endoplasmic reticulum] + 250 ADP [endoplasmic reticulum] + KLMA_40217_OG_M1_M9_misfolding_acc [endoplasmic reticulum]

2042. KLMA 40244 ERAD misfold sec Kar2p complex
   37 H2O[endoplasmic reticulum] + 37 ATP [endoplasmic reticulum] + KLMA_40244 [endoplasmic reticulum] => 37 H+[endoplasmic reticulum] + 37 phosphate [endoplasmic reticulum] + 37 ADP [endoplasmic reticulum] + KLMA_40244_misf [endoplasmic reticulum]

2043. KLMA 40244 cycle accumulation sec acc kar2p complex
   370 H2O[endoplasmic reticulum] + 370 ATP [endoplasmic reticulum] + KLMA_40244_misf2 [endoplasmic reticulum] => 370 H+[endoplasmic reticulum] + 370 phosphate [endoplasmic reticulum] + 370 ADP [endoplasmic reticulum] + KLMA_40244_misfolding_acc [endoplasmic reticulum]

2044. KLMA_40244_COPII_TransM_ERGL1B_sec_Sec12p_Sar1p_Sec23p_Sec24p_Bet1p_Bos1p_complex Pre budding complex forming for soluble proteins
   H2O[endoplasmic reticulum] + GTP [endoplasmic reticulum] + KLMA_40244 [endoplasmic reticulum] => H+[endoplasmic reticulum] + GDP [endoplasmic reticulum] + phosphate [endoplasmic reticulum] + KLMA_40244_COP_coated [endoplasmic reticulum]

2045. KLMA_40244_COPII_common_ERGLA_Sec12p_Sar1p_Sec23p_Sec24p_Erv29p COPII formation
   KLMA_40244_COP_coated [endoplasmic reticulum] => KLMA 40244 COP coated [cytoplasm]

2046. KLMA_40244_COPII_common_ERGLA_Ypt1p_Uso1p_bug1p_Bet3p_Bet5p_Trs20p_Trs23p_Trs31p_Trs33p COPII fusion
   H2O [cytoplasm] + GTP [cytoplasm] + KLMA 40244 COP coated [cytoplasm] => H+ [cytoplasm] + phosphate [cytoplasm] + GDP [cytoplasm] + KLMA_40244[Golgi] [Golgi]

2047. KLMA 40245 ERAD misfold sec Kar2p complex
   38 H2O[endoplasmic reticulum] + 38 ATP [endoplasmic reticulum] + KLMA_40245 [endoplasmic reticulum] => 38 H+[endoplasmic reticulum] + 38 phosphate [endoplasmic reticulum] + 38 ADP [endoplasmic reticulum] + KLMA_40245_misf [endoplasmic reticulum]

2048. KLMA 40245 cycle accumulation sec acc kar2p complex
   380 H2O[endoplasmic reticulum] + 380 ATP [endoplasmic reticulum] + KLMA_40245_misf2 [endoplasmic reticulum] => 380 H+[endoplasmic reticulum] + 380 phosphate [endoplasmic reticulum] + 380 ADP [endoplasmic reticulum] + KLMA_40245_misfolding_acc [endoplasmic reticulum]

2049. KLMA_40245_COPII_TransM_ERGL1B_sec_Sec12p_Sar1p_Sec23p_Sec24p_Bet1p_Bos1p_complex Pre budding complex forming for soluble proteins
   H2O[endoplasmic reticulum] + GTP [endoplasmic reticulum] + KLMA_40245 [endoplasmic reticulum] => H+[endoplasmic reticulum] + GDP [endoplasmic reticulum] + phosphate [endoplasmic reticulum] + KLMA_40245_COP_coated [endoplasmic reticulum]

2050. KLMA_40245_COPII_common_ERGLA_Sec12p_Sar1p_Sec23p_Sec24p_Erv29p COPII formation
   KLMA_40245_COP_coated [endoplasmic reticulum] => KLMA 40245 COP coated [cytoplasm]

2051. KLMA_40245_COPII_common_ERGLA_Ypt1p_Uso1p_bug1p_Bet3p_Bet5p_Trs20p_Trs23p_Trs31p_Trs33p COPII fusion
   H2O [cytoplasm] + GTP [cytoplasm] + KLMA 40245 COP coated [cytoplasm] => H+ [cytoplasm] + phosphate [cytoplasm] + GDP [cytoplasm] + KLMA_40245[Golgi] [Golgi]

2052. KLMA_40257_ERNG_FLI_NG_Cwh41p_complex ER Glycan trimming I
   2 H2O[endoplasmic reticulum] + KLMA_40257_G3M9 [endoplasmic reticulum] => 2 D-glucose[endoplasmic reticulum] + KLMA_40257_G2M9 [endoplasmic reticulum]

2053. KLMA_40257_ERNG_FLII_NG_Rot2p_complex ER Glycan trimming II
   2 H2O[endoplasmic reticulum] + KLMA_40257_G2M9 [endoplasmic reticulum] => 2 D-glucose[endoplasmic reticulum] + KLMA_40257_G1M9 [endoplasmic reticulum]

2054. KLMA_40257_ERNG_FLIII_NG_Rot2p_complex ER Glycan trimming III
   2 H2O[endoplasmic reticulum] + KLMA_40257_G1M9 [endoplasmic reticulum] => 2 D-glucose[endoplasmic reticulum] + KLMA_40257_M9 [endoplasmic reticulum]

2055. KLMA_40257_ERNG_FLIV_NG_Mns1p_complex ER demanosylation I
   2 H2O[endoplasmic reticulum] + KLMA_40257_M9 [endoplasmic reticulum] => 2 D-mannose [endoplasmic reticulum] + KLMA_40257_M8 [endoplasmic reticulum]

2056. KLMA_40257_M8_COPII_TransM_ERGL1B_sec_Sec12p_Sar1p_Sec23p_Sec24p_Bet1p_Bos1p_complex Pre budding complex forming for soluble proteins
   H2O[endoplasmic reticulum] + GTP [endoplasmic reticulum] + KLMA_40257_M8 [endoplasmic reticulum] => H+[endoplasmic reticulum] + GDP [endoplasmic reticulum] + phosphate [endoplasmic reticulum] + KLMA_40257_M8_COP_coated [endoplasmic reticulum]

2057. KLMA_40257_M8_COPII_common_ERGLA_Sec12p_Sar1p_Sec23p_Sec24p_Erv29p COPII formation
   KLMA_40257_M8_COP_coated [endoplasmic reticulum] => KLMA 40257 M8 COP coated [cytoplasm]

2058. KLMA_40257_M8_COPII_common_ERGLA_Ypt1p_Uso1p_bug1p_Bet3p_Bet5p_Trs20p_Trs23p_Trs31p_Trs33p COPII fusion
   H2O [cytoplasm] + GTP [cytoplasm] + KLMA 40257 M8 COP coated [cytoplasm] => H+ [cytoplasm] + phosphate [cytoplasm] + GDP [cytoplasm] + KLMA 40257 M8[Golgi] [Golgi]

2059. KLMA 40257 M9 ERAD misfold sec Kar2p complex
   19 H2O[endoplasmic reticulum] + 19 ATP [endoplasmic reticulum] + KLMA_40257_M9 [endoplasmic reticulum] => 19 H+[endoplasmic reticulum] + 19 phosphate [endoplasmic reticulum] + 19 ADP [endoplasmic reticulum] + KLMA_40257_M9_misf [endoplasmic reticulum]

2060. KLMA_40257_M9_ER demanosylation_s_ERAD3A_sec_Mns1p_complex
   2 H2O[endoplasmic reticulum] + KLMA_40257_M9_misf_G1 [endoplasmic reticulum] => 2 D-mannose [endoplasmic reticulum] + KLMA_40257_M9_misf_G2 [endoplasmic reticulum]

2061. KLMA_40257_M9_ERNG_FL_NG_Htm1p_Pdi1P complex ER demanosylation
   2 H2O[endoplasmic reticulum] + KLMA_40257_M9_misf_G2 [endoplasmic reticulum] => 2 D-mannose [endoplasmic reticulum] + KLMA_40257_M9_misf_G3 [endoplasmic reticulum]

2062. KLMA 40257 M9 cycle accumulation sec acc kar2p complex
   190 H2O[endoplasmic reticulum] + 190 ATP [endoplasmic reticulum] + KLMA_40257_M9_misf2 [endoplasmic reticulum] => 190 H+[endoplasmic reticulum] + 190 phosphate [endoplasmic reticulum] + 190 ADP [endoplasmic reticulum] + KLMA_40257_M9_misfolding_acc [endoplasmic reticulum]

2063. KLMA 40266 ERAD misfold sec Kar2p complex
   20 H2O[endoplasmic reticulum] + 20 ATP [endoplasmic reticulum] + KLMA_40266 [endoplasmic reticulum] => 20 H+[endoplasmic reticulum] + 20 phosphate [endoplasmic reticulum] + 20 ADP [endoplasmic reticulum] + KLMA_40266_misf [endoplasmic reticulum]

2064. KLMA 40266 cycle accumulation sec acc kar2p complex
   200 H2O[endoplasmic reticulum] + 200 ATP [endoplasmic reticulum] + KLMA_40266_misf2 [endoplasmic reticulum] => 200 H+[endoplasmic reticulum] + 200 phosphate [endoplasmic reticulum] + 200 ADP [endoplasmic reticulum] + KLMA_40266_misfolding_acc [endoplasmic reticulum]

2065. KLMA_40266_s_COPII_normal_ERGL1A_sec_Sec12p_Sar1p_Sec23p_Sec24p_Erv29p_Bet1p_Bos1p_complex Pre budding complex forming for soluble proteins
   H2O[endoplasmic reticulum] + GTP [endoplasmic reticulum] + KLMA_40266 [endoplasmic reticulum] => H+[endoplasmic reticulum] + GDP [endoplasmic reticulum] + phosphate [endoplasmic reticulum] + KLMA_40266_COP_coated [endoplasmic reticulum]

Subsystem: Transport